AGORA2 Staphylococcus aureus M1374: Histidine metabolism
Organism: Staphylococcus aureus M1374
17 reactions and 16 genes.

1. ATP phosphoribosyltransferase, EC 2.4.2.17
   ATP + 5-Phospho-alpha-D-ribose 1-diphosphate => Diphosphate + 1-(5-Phosphoribosyl)-ATP  (cytosol)
   Genes: 1169275.3.2578_2.peg

2. phosphoribosyl-ATP pyrophosphatase, EC 3.6.1.31
   H2O + 1-(5-Phosphoribosyl)-ATP => H+ + Diphosphate + 1-(5-Phosphoribosyl)-AMP  (cytosol)
   Genes: 1169275.3.2570_5_4.peg

3. phosphoribosyl-AMP cyclohydrolase, EC 3.5.4.19
   H2O + 1-(5-Phosphoribosyl)-AMP => 1-(5-Phosphoribosyl)-5-[(5-phosphoribosylamino)methylideneamino]imidazole-4-carboxamide  (cytosol)
   Genes: 1169275.3.2570_5_4.peg

4. 1-(5-phosphoribosyl)-5-[(5-phosphoribosylamino)methylideneamino)imidazole-4-carboxamide isomerase, EC 5.3.1.16
   1-(5-Phosphoribosyl)-5-[(5-phosphoribosylamino)methylideneamino]imidazole-4-carboxamide <=> 5-[(5-phospho-1-deoxyribulos-1-ylamino)methylideneamino]-1-(5-phosphoribosyl)imidazole-4-carboxamide  (cytosol)
   Genes: 1169275.3.2572_6.peg

5. Imidazole-glycerol-3-phosphate synthase, EC 2.4.2.-
   L-glutamine + 5-[(5-phospho-1-deoxyribulos-1-ylamino)methylideneamino]-1-(5-phosphoribosyl)imidazole-4-carboxamide => 5-Amino-1-(5-Phospho-D-ribosyl)imidazole-4-carboxamide + D-erythro-1-(Imidazol-4-yl)glycerol 3-phosphate + L-glutamate + H+  (cytosol)
   Genes: 1169275.3.2573_7.peg

6. imidazoleglycerol-phosphate dehydratase, EC 4.2.1.19
   D-erythro-1-(Imidazol-4-yl)glycerol 3-phosphate => H2O + 3-(Imidazol-4-yl)-2-oxopropyl phosphate  (cytosol)
   Genes: 1169275.3.2574_8.peg

7. Histidinol-phosphate aminotransferase (EC 2.6.1.9)
   2-Oxoglutarate + L-Histidinol phosphate <=> L-glutamate + 3-(Imidazol-4-yl)-2-oxopropyl phosphate  (cytosol)
   Genes: WWO_RS07425 and WWO_RS17150

8. histidinol-phosphatase, EC 3.1.3.15
   H2O + L-Histidinol phosphate => L-Histidinol + phosphate  (cytosol)

9. histidinol dehydrogenase, EC 1.1.1.23
   H2O + L-Histidinol + 2 NAD+ => 3 H+ + L-histidine + 2 NADH  (cytosol)
   Genes: 1169275.3.2576_15.peg

10. Histidase, EC 4.3.1.3
   L-histidine => Ammonium + Urocanate  (cytosol)
   Genes: WWO_RS17365

11. Urocanase, EC 4.2.1.49
   H2O + Urocanate => 4-Imidazolone-5-propanoate  (cytosol)
   Genes: WWO_RS15440

12. Imidazolonepropionase, EC 3.5.2.7
   4-Imidazolone-5-propanoate + H2O => N-Formimidoyl-L-glutamate + H+  (cytosol)
   Genes: WWO_RS15435

13. formimidoylglutamase, EC 3.5.3.8
   N-Formimidoyl-L-glutamate + H2O + H+ => Formamide + L-glutamate  (cytosol)
   Genes: WWO_RS15455

14. L-histidinol:NAD+ oxidoreductase
   L-Histidinol + NAD+ <=> H+ + L-Histidinal + NADH  (cytosol)
   Genes: WWO_RS17155

15. L-histidinal:NAD+ oxidoreductase
   H2O + L-Histidinal + NAD+ => 2 H+ + L-histidine + NADH  (cytosol)
   Genes: WWO_RS17155

16. Imidazole Acetaldeyde Dehydrogenase, EC 1.2.1.3
   H2O + imidazole-4-acetaldehyde + NAD+ => 2 H+ + imidazol-4-ylacetate + NADH  (cytosol)
   Genes: WWO_RS14410 or WWO_RS13520

17. iad[c] amidohydrolase, EC 3.5.1.4
   H2O + Indole-3-acetamide => indole-3-acetate + Ammonium  (cytosol)
   Genes: WWO_RS13960

Genes: 1169275.3.2578_2.peg, WWO_RS15455, WWO_RS17365, 1169275.3.2576_15.peg, WWO_RS17155, WWO_RS07425, WWO_RS17150, 1169275.3.2573_7.peg, 1169275.3.2574_8.peg, WWO_RS14410, WWO_RS13520, WWO_RS13960, WWO_RS15435, 1169275.3.2570_5_4.peg, 1169275.3.2572_6.peg, WWO_RS15440